B_producta (DriesClose/Validation-PaRMMoSaHN): ethylbenzene degradation (anaerobic)
Organism: an organism or community that the file does not name
19 reactions and 1 gene.

reaction | equation | compartment | EC | gene rule | PMID
rxn00598_c0: Succinyl-CoA:acetyl-CoA C-acyltransferase | CoA + 3-Oxoadipyl-CoA => Acetyl-CoA + Succinyl-CoA | cytosol | 2.3.1.9, 2.3.1.16 | OCPOBL_18985 | -
rxn00676_c0: acetyl-CoA:propanoyl-CoA 2-C-acetyltransferase | Acetyl-CoA + Propionyl-CoA <=> CoA + 2-Methylacetoacetyl-CoA | cytosol | 2.3.1.9, 2.3.1.16 | OCPOBL_18985 | -
rxn00874_c0: butanoyl-CoA:acetyl-CoA C-butanoyltransferase | Acetyl-CoA + Butyryl-CoA <=> CoA + 3-Oxohexanoyl-CoA | cytosol | 2.3.1.9, 2.3.1.16 | OCPOBL_18985 | -
rxn02680_c0: Octanoyl-CoA:acetyl-CoA C-acyltransferase | Acetyl-CoA + Octanoyl-CoA <=> CoA + 3-Oxodecanoyl-CoA | cytosol | 2.3.1.9, 2.3.1.16 | OCPOBL_18985 | -
rxn02804_c0: myristoyl-CoA:acetylCoA C-myristoyltransferase | Acetyl-CoA + Myristoyl-CoA <=> CoA + 3-Oxopalmitoyl-CoA | cytosol | 2.3.1.9, 2.3.1.16 | OCPOBL_18985 | -
rxn03243_c0: Decanoyl-CoA:acetyl-CoA C-acyltransferase | Acetyl-CoA + Decanoyl-CoA <=> CoA + 3-Oxododecanoyl-CoA | cytosol | 2.3.1.9, 2.3.1.16 | OCPOBL_18985 | -
rxn03248_c0: Hexanoyl-CoA:acetyl-CoA C-acyltransferase | Acetyl-CoA + Hexanoyl-CoA <=> CoA + 3-Oxooctanoyl-CoA | cytosol | 2.3.1.9, 2.3.1.16 | OCPOBL_18985 | -
rxn03796_c0: rxn03796 | CoA + Benzoyl acetyl-CoA <=> H+ + Acetyl-CoA + Benzoyl-CoA | cytosol | 2.3.1.9, 2.3.1.16 | OCPOBL_18985 | -
rxn05831_c0: Acyl-CoA:acetyl-CoA C-acyltransferase | Acetyl-CoA + Acyl-CoA <=> CoA + 3-Oxoacyl-CoA | cytosol | 2.3.1.9, 2.3.1.16 | OCPOBL_18985 | -
rxn06510_c0: Lauroyl-CoA:acetyl-CoA C-acyltransferase | Acetyl-CoA + Lauroyl-CoA <=> CoA + 3-Oxotetradecanoyl-CoA | cytosol | 2.3.1.9, 2.3.1.16 | OCPOBL_18985 | -
rxn07681_c0: rxn07681 | Acetyl-CoA + OPC6-CoA <=> CoA + 3-Oxo-OPC8-CoA | cytosol | 2.3.1.9, 2.3.1.16 | OCPOBL_18985 | -
rxn07685_c0: rxn07685 | Acetyl-CoA + OPC4-CoA <=> CoA + 3-Oxo-OPC6-CoA | cytosol | 2.3.1.9, 2.3.1.16 | OCPOBL_18985 | -
rxn07689_c0: rxn07689 | Acetyl-CoA + (+)-7-Isojasmonic acid CoA <=> CoA + 3-Oxo-OPC4-CoA | cytosol | 2.3.1.9, 2.3.1.16 | OCPOBL_18985 | -
rxn07727_c0: rxn07727 | Acetyl-CoA + (4Z,7Z,10Z,13Z,16Z,19Z)-Docosahexaenoyl-CoA <=> CoA + (6Z,9Z,12Z,15Z,18Z,21Z)-3-Oxotetracosahexa-6,9,12,15,18,21-enoyl-CoA | cytosol | 2.3.1.9, 2.3.1.16 | OCPOBL_18985 | -
rxn07743_c0: rxn07743 | Acetyl-CoA + (4Z,7Z,10Z,13Z,16Z)-Docosapentaenoyl-CoA <=> CoA + (6Z,9Z,12Z,15Z,18Z)-3-Oxotetracosapenta-6,9,12,15,18-enoyl-CoA | cytosol | 2.3.1.9, 2.3.1.16 | OCPOBL_18985 | -
rxn07880_c0: 7-methyl-3-oxo-6-octenoyl-CoA:acetyl-CoA C-acyltransferase | CoA + 7-Methyl-3-oxo-6-octenoyl-CoA <=> Acetyl-CoA + 5-Methylhex-4-enoyl-CoA | cytosol | 2.3.1.9, 2.3.1.16 | OCPOBL_18985 | -
rxn07884_c0: 3-methylcrotonyl-CoA:acetyl-CoA C-acyltransferase | CoA + 5-Methyl-3-oxo-4-hexenoyl-CoA <=> H+ + Acetyl-CoA + Dimethylacryloyl-CoA | cytosol | 2.3.1.9, 2.3.1.16 | OCPOBL_18985 | -
rxn03288_c0: acetyl-CoA C-acyltransferase, putative / 3-ketoacyl-CoA thiolase, putative | CoA + 3alpha,7alpha-Dihydroxy-5beta-24-oxocholestanoyl-CoA => Propionyl-CoA + Chenodeoxyglycocholoyl-CoA | cytosol | 2.3.1.9, 2.3.1.16 | OCPOBL_18985 | -
rxn08767_c0: 3-ketoacyl-CoA thiolase | CoA + 3-Oxostearoyl-CoA => H+ + Acetyl-CoA + Palmitoyl-CoA | cytosol | 2.3.1.9, 2.3.1.16 | OCPOBL_18985 | -